Purine metabolism in an organism or community that the file does not name
Subsystem of 946 (emmaatlls/git_repository_emma), a genome-scale metabolic model of an organism or community that the file does not name. It holds 4 reactions and 6 genes.
The model file names no subsystems; reactions are grouped by the subsystem or pathway that their identifiers have in BiGG, VMH, KEGG or MetaCyc, so a group may be only a fragment of its pathway.

1. DGTP:pyruvate 2-O-phosphotransferase, cytosol (AGPOP), EC 2.7.1.40
   DGDP + H+ + Phosphoenolpyruvate → DGTP + Pyruvate  (cytosol)
   Genes: DJGOON_01590 or DJGOON_06301

2. ATAH_1
   Allantoate + H2O ⇌ (-)-Ureidoglycolate + Urea  (cytosol)
   Genes: DJGOON_03460 or DJGOON_05060

3. Ribosylpyrimidine nucleosidase (GNNUC), EC 3.2.2.1, 3.2.2.8
   Guanosine + H2O → Guanine + D-Ribose  (cytosol)
   Genes: DJGOON_02540

4. Nucleoside diphosphate kinase  ATPIDP (NDPK9), EC 2.7.4.6
   ATP + IDP ⇌ ADP + ITP  (cytosol)
   Genes: DJGOON_04010